One subsystem of Path2Models BMID000000140235, a genome-scale metabolic model of Bdellovibrio bacteriovorus (strain ATCC 15356 / DSM 50701 / NCIB 9529 / HD100): 1 reaction and 1 gene.
The model assigns no subsystems; reactions are grouped by the KEGG pathway of their KEGG reaction, so a group may be only a fragment of its pathway. Arrows are two-way because the pipeline did not curate directions.

reaction | equation | compartment | EC | gene rule | PMID
R03966 | (3E)-2-oxohex-3-enedioate ⇌ (3E)-2-oxohex-3-enedioate | intracellular | 5.3.2.-, 5.3.2.6 | BD_RS16855 [Bd3685] | -

Subsystem: Dioxin degradation